mergedModel (LewisLabUCSD/celegans_reconciliation): Biosynthesis of unsaturated fatty acids
Organism: Caenorhabditis elegans
16 reactions and 26 genes.

- O2 + 2 Ferrocytochrome b5 + Stearoyl-CoA (n-C18:0CoA) => 2 H2O + 2 Ferricytochrome b5 + Octadecenoyl-CoA (n-C18:1CoA) in the cytosol. steroyl-CoA,hydrogen-donor:oxygen oxidoreductase, encoded by fat-7 [WBGene00001399] or fat-6 [WBGene00001398]. GENE_LIST: fat-7; fat-6
Equation: [c] : stcoa + (2) focytb + o2 = odecoa + (2) ficytb + (2) h2o
- O2 + 2 Ferrocytochrome b5 + Octadecenoyl-CoA (n-C18:1CoA) => 2 H2O + 2 Ferricytochrome b5 + linoleic coenzyme A in the cytosol. DELTA12-fatty-acid desaturase, encoded by fat-2 [WBGene00001394]. GENE_LIST: fat-2
Equation: [c] : odecoa + (2) focytb + o2 = lnlccoa + (2) ficytb + (2) h2o
- O2 + 2 Ferrocytochrome b5 + linoleic coenzyme A => 2 H2O + 2 Ferricytochrome b5 + alpha-Linolenoyl-CoA in the cytosol. OMEGA3-fatty acid desaturase, encoded by fat-1 [WBGene00001393]. GENE_LIST: fat-1
Equation: [c] : lnlccoa + (2) focytb + o2 = lnlncacoa + (2) ficytb + (2) h2o
- O2 + 2 Ferrocytochrome b5 + alpha-Linolenoyl-CoA => 2 H2O + 2 Ferricytochrome b5 + stearidonyl coenzyme A in the cytosol. DELTA6-fatty-acid desaturase, encoded by fat-3 [WBGene00001395]. GENE_LIST: fat-3
Equation: [c] : lnlncacoa + (2) focytb + o2 = strdnccoa + (2) ficytb + (2) h2o
- 3 H+ + 2 NADPH + Malonyl-CoA + stearidonyl coenzyme A => H2O + CO2 + 2 NADP+ + CoA + eicosatetranoyl coenzyme A in the cytosol. long chain fatty acid elongation (Stearidonoyl-CoA to Icosatetraenoyl-CoA), encoded by (elo-1 [WBGene00001239] or elo-2 [WBGene00001240]) and let-767 [WBGene00002891] and hpo-8 [WBGene00020517] and art-1 [WBGene00000198]. GENE_LIST: elo-2; elo-1; let-767; art-1; hpo-8
Equation: [c] : strdnccoa + malcoa + (2) nadph + (3) h = eicostetcoa + coa + (2) nadp + h2o + co2
- O2 + 2 Ferrocytochrome b5 + eicosatetranoyl coenzyme A => 2 H2O + 2 Ferricytochrome b5 + timnodonyl coenzyme A in the cytosol. OMEGA3-fatty acid desaturase, encoded by fat-1 [WBGene00001393]. GENE_LIST: fat-1
Equation: [c] : eicostetcoa + (2) focytb + o2 = tmndnccoa + (2) ficytb + (2) h2o
- O2 + 2 Ferrocytochrome b5 + linoleic coenzyme A => 2 H2O + 2 Ferricytochrome b5 + gamma-linolenoyl-CoA in the cytosol. linoleoyl-CoA desaturase, encoded by fat-3 [WBGene00001395]. GENE_LIST: fat-3
Equation: [c] : lnlccoa + (2) focytb + o2 = lnlncgcoa + (2) ficytb + (2) h2o
- 3 H+ + 2 NADPH + Malonyl-CoA + gamma-linolenoyl-CoA => H2O + CO2 + 2 NADP+ + CoA + dihomo-gamma-linolenyl coenzyme A in the cytosol. long chain fatty acid elongation (Linolenoyl-CoA to Eicosatrienoyl-CoA), encoded by (elo-1 [WBGene00001239] or elo-2 [WBGene00001240]) and let-767 [WBGene00002891] and hpo-8 [WBGene00020517] and art-1 [WBGene00000198]. GENE_LIST: elo-2; elo-1; let-767; art-1; hpo-8
Equation: [c] : lnlncgcoa + malcoa + (2) nadph + (3) h = dlnlcgcoa + coa + (2) nadp + h2o + co2
- O2 + 2 Ferrocytochrome b5 + dihomo-gamma-linolenyl coenzyme A => 2 H2O + 2 Ferricytochrome b5 + C20:4-CoA in the cytosol. DELTA5-fatty-acid desaturase, encoded by fat-4 [WBGene00001396]. GENE_LIST: fat-4
Equation: [c] : dlnlcgcoa + (2) focytb + o2 = arachdcoa + (2) ficytb + (2) h2o
- O2 + 2 Ferrocytochrome b5 + C20:4-CoA => 2 H2O + 2 Ferricytochrome b5 + timnodonyl coenzyme A in the cytosol. DELTA5-fatty-acid desaturase, encoded by fat-4 [WBGene00001396]. GENE_LIST: fat-4
Equation: [c] : arachdcoa + (2) focytb + o2 = tmndnccoa + (2) ficytb + (2) h2o
- H2O + C20:4-CoA => H+ + CoA + arachidonic acid in the cytosol. Archidonyl-CoA thioesterase, encoded by K05B2.4 [WBGene00019404] or (W03D8.8 [WBGene00020989] or T05E7.1 [WBGene00020258]) or C31H5.6 [WBGene00007857] or (C17C3.1 [WBGene00015887] or C17C3.3 [WBGene00015889] or C37H5.13 [WBGene00016511] or F25E2.3 [WBGene00017781]). GENE_LIST: C31H5.6; C17C3.3; T05E7.1; C37H5.13; C17C3.1; K05B2.4; W03D8.8; F25E2.3
Equation: [c] : arachdcoa + h2o = arachd + coa + h
- O2 + 2 Ferrocytochrome b5 + dihomo-gamma-linolenyl coenzyme A => 2 H2O + 2 Ferricytochrome b5 + eicosatetranoyl coenzyme A in the cytosol. OMEGA3-fatty acid desaturase, encoded by fat-1 [WBGene00001393]. GENE_LIST: fat-1
Equation: [c] : dlnlcgcoa + (2) focytb + o2 = eicostetcoa + (2) ficytb + (2) h2o
- H2O + linoleic coenzyme A => H+ + CoA + linoleic acid (all cis C18:2) n-6 in the cytosol. Linoleoyl-CoA hydrolase, encoded by K05B2.4 [WBGene00019404] or (W03D8.8 [WBGene00020989] or T05E7.1 [WBGene00020258]) or C31H5.6 [WBGene00007857] or (C17C3.1 [WBGene00015887] or C17C3.3 [WBGene00015889] or C37H5.13 [WBGene00016511] or F25E2.3 [WBGene00017781]). GENE_LIST: C31H5.6; C17C3.3; T05E7.1; C37H5.13; C17C3.1; K05B2.4; W03D8.8; F25E2.3
Equation: [c] : lnlccoa + h2o = lnlc + coa + h
- O2 + Palmitoyl-CoA (n-C16:0CoA) + 2 Ferrocytochrome b5 => 2 H2O + 2 Ferricytochrome b5 + Palmitoleyl-coA in the cytosol. DELTA9-fatty-acid desaturase, encoded by fat-5 [WBGene00001397]. GENE_LIST: fat-5
Equation: [c] : pmtcoa + (2) focytb + o2 = fa16p1n7coa + (2) ficytb + (2) h2o
- 3 H+ + 2 NADPH + Malonyl-CoA + Palmitoleyl-coA => H2O + CO2 + 2 NADP+ + CoA + Vaccenyl coenzyme A in the cytosol. long chain fatty acid elongation (Palmitoleyl-coA to Vaccenyl-coA), encoded by (elo-1 [WBGene00001239] or elo-2 [WBGene00001240] or elo-3 [WBGene00001241] or elo-4 [WBGene00001242] or elo-5 [WBGene00001243] or elo-6 [WBGene00001244] or elo-7 [WBGene00001245] or elo-9 [WBGene00001247]) and let-767 [WBGene00002891] and hpo-8 [WBGene00020517] and art-1 [WBGene00000198]. GENE_LIST: elo-9; elo-1; elo-2; elo-3; elo-4; elo-5; elo-6; elo-7; hpo-8; let-767; art-1
Equation: [c] : fa16p1n7coa + malcoa + (2) nadph + (3) h = vacccoa + coa + (2) nadp + h2o + co2
- H2O + Stearoyl-CoA (n-C18:0CoA) => H+ + CoA + octadecanoate (n-C18:0) in the cytosol. Stearoyl-CoA thioesterase, encoded by K05B2.4 [WBGene00019404] or (W03D8.8 [WBGene00020989] or T05E7.1 [WBGene00020258]) or C31H5.6 [WBGene00007857] or (C17C3.1 [WBGene00015887] or C17C3.3 [WBGene00015889] or C37H5.13 [WBGene00016511] or F25E2.3 [WBGene00017781]). GENE_LIST: C31H5.6; C17C3.3; T05E7.1; C37H5.13; C17C3.1; K05B2.4; W03D8.8; F25E2.3
Equation: [c] : stcoa + h2o = ocdca + coa + h

Genes: fat-7, fat-6, fat-2, fat-1, fat-3, elo-1, elo-2, let-767, hpo-8, art-1, fat-4, fat-5, elo-3, elo-4, elo-5, elo-6, elo-7, elo-9, K05B2.4, W03D8.8, T05E7.1, C31H5.6, C17C3.1, C17C3.3, C37H5.13, F25E2.3